Propanoate metabolism in an organism or community that the file does not name
Subsystem of SRR9221938.asm1 (Gibbons-Lab/2021_microbiome_course_data), a genome-scale metabolic model of an organism or community that the file does not name. It holds 4 reactions and 2 genes.
The model file names no subsystems; reactions are grouped by the subsystem or pathway that their identifiers have in BiGG, VMH, KEGG or MetaCyc, so a group may be only a fragment of its pathway.

reaction | equation | compartment | EC | gene rule | PMID
APAT_1 | ATP + Propionate (n-C3:0) ⇌ Propionyladenylate + Diphosphate | cytosol | - | k141_216_1 | -
PACPT_1 | CoA + Propionyladenylate ⇌ AMP + Propanoyl-CoA | cytosol | - | k141_216_1 | -
PPCOAC: Propionyl-CoA carboxylase | ATP + Bicarbonate + Propanoyl-CoA → ADP + H+ + (S)-Methylmalonyl-CoA + Phosphate | cytosol | 6.4.1.3 | k141_55_10 | -
MMTSAO: (S)-Methylmalonate semialdehyde:NAD+ oxidoreductase (CoA-propanoylating) | CoA + (S)-Methylmalonate semialdehyde + NAD+ → CO2 + NADH + Propanoyl-CoA | cytosol | 1.2.1.27 | - | -

Genes: k141_216_1, k141_55_10